One subsystem of Psychrobacter_sp_S38_bc33_testmultiplegenomes (TheMEMOLab/SalmonMicrobialGenomeAtlas_SMGA), a genome-scale metabolic model of an organism or community that the file does not name: 3 reactions and 6 genes.
The model file names no subsystems; reactions are grouped by the subsystem or pathway that their identifiers have in BiGG, VMH, KEGG or MetaCyc, so a group may be only a fragment of its pathway.

1. S 3 hydroxy 3 methylglutaryl CoA acetoacetate lyase acetyl CoA forming, EC 4.1.3.4
   Hydroxymethylglutaryl CoA <=> Acetyl-CoA + Acetoacetate  (cytosol)
   Genes: Psychrobacter_sp._S38_bc33__testmultiplegenomes.RAST.CDS.1489

2. succinyl CoA acetoacetate CoA transferase, EC 2.8.3.5
   Succinyl-CoA + Acetoacetate => Acetoacetyl-CoA + Succinate  (cytosol)
   Genes: (Psychrobacter_sp._S38_bc33__testmultiplegenomes.RAST.CDS.2023 or Psychrobacter_sp._S38_bc33__testmultiplegenomes.RAST.CDS.2874) or (Psychrobacter_sp._S38_bc33__testmultiplegenomes.RAST.CDS.2022 or Psychrobacter_sp._S38_bc33__testmultiplegenomes.RAST.CDS.2873)

3. 3 Hydroxybutanoate NAD plus oxidoreductase, EC 1.1.1.30
   NAD+ + (R)-3-Hydroxybutanoate <=> H+ + NADH + Acetoacetate  (cytosol)
   Genes: Psychrobacter_sp._S38_bc33__testmultiplegenomes.RAST.CDS.2024

Subsystem: Synthesis and degradation of ketone bodies